One subsystem of Lactobacillus kunkeei strain MP2 (Tjmoutinho/Lactobacillus), a genome-scale metabolic model of Apilactobacillus kunkeei: 7 reactions and 2 genes.
The model file names no subsystems; reactions are grouped by the subsystem or pathway that their identifiers have in BiGG, VMH, KEGG or MetaCyc, so a group may be only a fragment of its pathway.

1. L-Tyrosine:2-oxoglutarate aminotransferase, EC 2.6.1.1, 2.6.1.5, 2.6.1.57
   2-Oxoglutarate + L-Tyrosine <=> L-Glutamate + p-hydroxyphenylpyruvate  (cytosol)
   Genes: 148814_._16_._peg_._522 or 148814_._16_._peg_._862

2. S-adenosyl-L-methionine:3-(all-trans-octaprenyl)benzene-1,2-diol 2-O-methyltransferase, EC 2.1.1.222
   S-Adenosyl-L-methionine + 2-Octaprenyl-6-hydroxyphenol => S-Adenosyl-homocysteine + H+ + 2-Octaprenyl-6-methoxyphenol  (cytosol)

3. rxn03397_c, EC 2.1.1.201
   S-Adenosyl-L-methionine + 2-Octaprenyl-6-methoxy-1,4-benzoquinone => S-Adenosyl-homocysteine + H+ + 2-Octaprenyl-3-methyl-6-methoxy-1,4-benzoquinone  (cytosol)

4. 2-Octaprenyl-3-methyl-6-methoxy-1,4-benzoquinone ,NADPH2:oxygen oxidoreductase, EC 1.14.13.-
   NADPH + O2 + H+ + 2-Octaprenyl-3-methyl-6-methoxy-1,4-benzoquinone => H2O + NADP + 2-Octaprenyl-3-methyl-5-hydroxy-6-methoxy-1,4-benzoquinone  (cytosol)

5. 3-demethylubiquinone-9 3-o-methyltransferase, EC 2.1.1.64
   S-Adenosyl-L-methionine + 2-Octaprenyl-3-methyl-5-hydroxy-6-methoxy-1,4-benzoquinone => S-Adenosyl-homocysteine + H+ + Ubiquinone-8  (cytosol)

6. all-trans-octaprenyl-diphosphate:4-hydroxybenzoate 3-octaprenyltransferase, EC 2.5.1.-, 2.5.1.39
   4-Hydroxybenzoate + Farnesylfarnesylgeraniol => PPi + H+ + 3-Octaprenyl-4-hydroxybenzoate  (cytosol)

7. 3-octaprenyl-4-hydroxybenzoate carboxy-lyase, EC 4.1.1.-
   H+ + 3-Octaprenyl-4-hydroxybenzoate => CO2 + 2-Octaprenylphenol  (cytosol)

Subsystem: Ubiquinone and other terpenoid-quinone biosynthesis